De Novo Triacylglycerol Biosynthesis TG(14:0/18:2(9Z,12Z)/20:3(5Z,8Z,11Z)) (SMP0085547, PW086566)

Organism: Caenorhabditis elegans
Category: Metabolic

Description:
A triglyceride (TG, triacylglycerol, TAG, or triacylglyceride) is an ester derived from glycerol and three fatty acids. Triglycerides are the main constituents of body fat in humans and other animals, as well as vegetable fat (Wikipedia). De novo biosynthesis of triglycerides is also known as the phosphatidic acid pathway. All membrane-localized enzymes are coloured dark green in the image. First, dihydroxyacetone phosphate (or glycerone phosphate) from glycolysis is used by the cytoplasmic enzyme glycerol-3-phosphate dehydrogenase [NAD(+)] to synthesize sn-glycerol 3-phosphate. Second, the mitochondrial outer membrane enzyme glycerol-3-phosphate acyltransferase esterifies an acyl-group to the sn-1 position of sn-glycerol 3-phosphate to form 1-acyl-sn-glycerol 3-phosphate (lysophosphatidic acid or LPA). The next three steps are localized to the endoplasmic reticulum membrane. The enzyme 1-acyl-sn-glycerol-3-phosphate acyltransferase converts LPA into phosphatidic acid (1,2-diacyl-sn-glycerol 3-phosphate) by esterifying an acyl-group to the sn-2 position of the glycerol backbone. Next, phosphatidate phosphatase catalyzes the conversion of phosphatidic acid into diacylglycerol. Last, the enzyme diacylglycerol O-acyltransferase synthesizes triacylglycerol from diacylglycerol and a fatty acyl-CoA.

Reactions:
1. NADH + Dihydroxyacetone phosphate + Hydrogen Ion => NAD + Glycerol 3-phosphate; enzyme: Glycerol-3-phosphate dehydrogenase [NAD(+)], cytoplasmic (gpdh-2)
2. Tetradecanoyl-CoA + Glycerol 3-phosphate => Coenzyme A + LPA(14:0/0:0); enzyme: Probable glycerol-3-phosphate acyltransferase, mitochondrial (acl-6)
3. Transport: LPA(14:0/0:0) [Mitochondrial Outer Membrane] => LPA(14:0/0:0) [Endoplasmic Reticulum Membrane]
4. Linoleoyl-CoA + LPA(14:0/0:0) => Coenzyme A + PA(14:0/18:2(9Z,12Z)); enzyme: Putative 1-acyl-sn-glycerol-3-phosphate acyltransferase acl-1 (acl-1)
5. Water + PA(14:0/18:2(9Z,12Z)) => DG(14:0/18:2(9Z,12Z)/0:0) + Phosphate; enzyme: LiPIN (Mammalian lipodystrophy associated) homolog (lpin-1)
6. DG(14:0/18:2(9Z,12Z)/0:0) + Meadoyl-CoA => Coenzyme A + TG(14:0/18:2(9Z,12Z)/20:3(5Z,8Z,11Z)); enzyme: O-acyltransferase (mboa-2)

Linked pathways:
Glycolysis via Dihydroxyacetone phosphate

Proteins:
Probable glycerol-3-phosphate dehydrogenase 2 (gpdh-2, P34517); O-acyltransferase (mboa-2, Q9NCE1); LiPIN (Mammalian lipodystrophy associated) homolog (lpin-1, Q9XXT5); Putative 1-acyl-sn-glycerol-3-phosphate acyltransferase acl-1 (acl-1, Q93841); Probable glycerol-3-phosphate acyltransferase, mitochondrial (acl-6, Q22949)

Metabolites:
Coenzyme A; DG(14:0/18:2(9Z,12Z)/0:0); Dihydroxyacetone phosphate; Glycerol 3-phosphate; Hydrogen Ion; LPA(14:0/0:0); Linoleoyl-CoA; Meadoyl-CoA; NAD; NADH; PA(14:0/18:2(9Z,12Z)); Phosphate; TG(14:0/18:2(9Z,12Z)/20:3(5Z,8Z,11Z)); Tetradecanoyl-CoA; Water